L-lysine degradation X in Nostoc punctiforme
Subsystem of Nostoc-punctiforme (paromita98/RECONSTRUCTION-OF-GENOME-SCALE-METABOLIC-MODEL), a genome-scale metabolic model of Nostoc punctiforme. It holds 9 reactions and 11 genes.

1. L-lysine carboxy-lyase (cadaverine-forming) (rxn00322_c0), EC 4.1.1.18
   H+ + L-Lysine => CO2 + Cadaverine  (cytosol)

2. 3-aminopropanal:NAD+ oxidoreductase (rxn00653_c0), EC 1.2.1.3, 1.1.1.70
   2 H+ + NADH + beta-Alanine <=> H2O + NAD + 3-Aminopropanal  (cytosol)
   Genes: NC_010628_1_1438406_1439881 or NC_010628_1_6551287_6552795 or NC_010628_1_981508_982773

3. putrescine:2-oxoglutarate aminotransferase (rxn00856_c0), EC 2.6.1.82
   2-Oxoglutarate + Putrescine => L-Glutamate + 4-Aminobutanal  (cytosol)
   Genes: NC_010628_1_2377474_2378652 or NC_010628_1_6144831_6143620

4. 5-Aminopentanoate:2-oxoglutarate aminotransferase (rxn01631_c0), EC 2.6.1.48
   2-Oxoglutarate + 5-Aminopentanoate <=> L-Glutamate + 5-Oxopentanoate  (cytosol)
   Genes: NC_010628_1_2377417_2378664 or NC_010628_1_6144771_6143614

5. glutarate-semialdehyde:NAD+ oxidoreductase (rxn01729_c0), EC 1.2.1.20
   H2O + NAD + 5-Oxopentanoate <=> 2 H+ + NADH + Glutarate  (cytosol)
   Genes: NC_010628_1_1438421_1439863 or NC_010628_1_4071061_4069730 or NC_010628_1_5750450_5749086 or NC_010628_1_6551287_6552795

6. 4-aminobutanal:NAD+ 1-oxidoreductase (rxn01851_c0), EC 1.2.1.3, 1.1.1.70
   H2O + NAD + 4-Aminobutanal => 2 H+ + NADH + GABA  (cytosol)
   Genes: NC_010628_1_1438439_1439884 or NC_010628_1_6551287_6552795 or NC_010628_1_981508_982773

7. rxn05118 (rxn05118_c0), EC 2.6.1.82
   4-Aminobutanal <=> H2O + 1-Pyrroline  (cytosol)
   Genes: NC_010628_1_2377474_2378652 or NC_010628_1_6144831_6143620

8. 1-pyrroline dehydrogenase (rxn13788_c0), EC 1.2.1.19, 1.5.1.35
   2 H2O + NAD + 1-Pyrroline => 2 H+ + NADH + GABA  (cytosol)

9. succinyl-CoA:3-hydroxy-3-methylglutarate CoA-transferase (rxn01503_c0), EC 2.8.3.13
   Succinyl-CoA + Meglutol <=> Succinate + HMG-CoA  (cytosol)